A KEGG organism pathway
Organism: Monodelphis domestica (gray short-tailed opossum) (Eukaryotes > Animals > Mammals > Didelphimorphia) (part 1 of 2)
Derived from the reference map by orthology, which does not show that the pathway is active here.

Reaction sequence 1:
(1) Acetyl-[acyl-carrier protein] + Malonyl-[acyl-carrier protein] => Acetoacetyl-[acp]. Acetyl-[acyl-carrier protein] + Malonyl-[acyl-carrier protein] <=> Acetoacetyl-[acp] + CO2 + Acyl-carrier protein (R04355, EC 2.3.1.179, 2.3.1.85). Catalysed by fatty acid synthase, animal type: FASN (100025176); 3-oxoacyl-[acyl-carrier-protein] synthase II: OXSM (100031675).
(2) Acetoacetyl-[acp] => (3R)-3-Hydroxybutanoyl-[acyl-carrier protein]. (3R)-3-Hydroxybutanoyl-[acyl-carrier protein] + NADP+ <=> Acetoacetyl-[acp] + NADPH + H+ (R04533, EC 2.3.1.85, 1.1.1.-). Catalysed by fatty acid synthase, animal type: FASN; carbonyl reductase 4 / 3-oxoacyl-[acyl-carrier protein] reductase beta subunit: CBR4 (100015144).
(3) (3R)-3-Hydroxybutanoyl-[acyl-carrier protein] => But-2-enoyl-[acyl-carrier protein]. (3R)-3-Hydroxybutanoyl-[acyl-carrier protein] <=> But-2-enoyl-[acyl-carrier protein] + H2O (R04428, EC 2.3.1.85, 4.2.1.-). Catalysed by fatty acid synthase, animal type: FASN; 3-hydroxyacyl-thioester dehydratase, animal type: HTD2 (103101327).
(4) But-2-enoyl-[acyl-carrier protein] => Butyryl-[acp]. Butyryl-[acp] + NADP+ <=> But-2-enoyl-[acyl-carrier protein] + NADPH + H+ (R04430, EC 2.3.1.85, 1.3.1.-). Catalysed by fatty acid synthase, animal type: FASN; mitochondrial enoyl-[acyl-carrier protein] reductase / trans-2-enoyl-CoA reductase: MECR (100021687).
(5) Butyryl-[acp] + Malonyl-[acyl-carrier protein] => 3-Oxohexanoyl-[acp]. Butyryl-[acp] + Malonyl-[acyl-carrier protein] <=> 3-Oxohexanoyl-[acp] + CO2 + Acyl-carrier protein (R04952, EC 2.3.1.179, 2.3.1.85). Catalysed by fatty acid synthase, animal type: FASN; 3-oxoacyl-[acyl-carrier-protein] synthase II: OXSM.
(6) 3-Oxohexanoyl-[acp] => (3R)-3-Hydroxyhexanoyl-[acyl-carrier protein]. (3R)-3-Hydroxyhexanoyl-[acyl-carrier protein] + NADP+ <=> 3-Oxohexanoyl-[acp] + NADPH + H+ (R04953, EC 2.3.1.85, 1.1.1.-). Catalysed by fatty acid synthase, animal type: FASN; carbonyl reductase 4 / 3-oxoacyl-[acyl-carrier protein] reductase beta subunit: CBR4.
(7) (3R)-3-Hydroxyhexanoyl-[acyl-carrier protein] => trans-Hex-2-enoyl-[acp]. (3R)-3-Hydroxyhexanoyl-[acyl-carrier protein] <=> trans-Hex-2-enoyl-[acp] + H2O (R04954, EC 2.3.1.85, 4.2.1.-). Catalysed by fatty acid synthase, animal type: FASN; 3-hydroxyacyl-thioester dehydratase, animal type: HTD2.
(8) trans-Hex-2-enoyl-[acp] => Hexanoyl-[acp]. Hexanoyl-[acp] + NADP+ <=> trans-Hex-2-enoyl-[acp] + NADPH + H+ (R04956, EC 2.3.1.85, 1.3.1.-). Catalysed by fatty acid synthase, animal type: FASN; mitochondrial enoyl-[acyl-carrier protein] reductase / trans-2-enoyl-CoA reductase: MECR.
(9) Hexanoyl-[acp] + Malonyl-[acyl-carrier protein] => 3-Oxooctanoyl-[acp]. Hexanoyl-[acp] + Malonyl-[acyl-carrier protein] <=> 3-Oxooctanoyl-[acp] + CO2 + Acyl-carrier protein (R04957, EC 2.3.1.179, 2.3.1.85). Catalysed by fatty acid synthase, animal type: FASN; 3-oxoacyl-[acyl-carrier-protein] synthase II: OXSM.
(10) 3-Oxooctanoyl-[acp] => (3R)-3-Hydroxyoctanoyl-[acyl-carrier protein]. (3R)-3-Hydroxyoctanoyl-[acyl-carrier protein] + NADP+ <=> 3-Oxooctanoyl-[acp] + NADPH + H+ (R04536, EC 2.3.1.85, 1.1.1.-). Catalysed by fatty acid synthase, animal type: FASN; carbonyl reductase 4 / 3-oxoacyl-[acyl-carrier protein] reductase beta subunit: CBR4.
(11) (3R)-3-Hydroxyoctanoyl-[acyl-carrier protein] => trans-Oct-2-enoyl-[acp]. (3R)-3-Hydroxyoctanoyl-[acyl-carrier protein] <=> trans-Oct-2-enoyl-[acp] + H2O (R04537, EC 2.3.1.85, 4.2.1.-). Catalysed by fatty acid synthase, animal type: FASN; 3-hydroxyacyl-thioester dehydratase, animal type: HTD2.
(12) trans-Oct-2-enoyl-[acp] => Octanoyl-[acp]. Octanoyl-[acp] + NADP+ <=> trans-Oct-2-enoyl-[acp] + NADPH + H+ (R04959, EC 2.3.1.85, 1.3.1.-). Catalysed by fatty acid synthase, animal type: FASN; mitochondrial enoyl-[acyl-carrier protein] reductase / trans-2-enoyl-CoA reductase: MECR.
(13) Octanoyl-[acp] + Malonyl-[acyl-carrier protein] => 3-Oxodecanoyl-[acp]. Octanoyl-[acp] + Malonyl-[acyl-carrier protein] <=> 3-Oxodecanoyl-[acp] + CO2 + Acyl-carrier protein (R04960, EC 2.3.1.179, 2.3.1.85). Catalysed by fatty acid synthase, animal type: FASN; 3-oxoacyl-[acyl-carrier-protein] synthase II: OXSM.
(14) 3-Oxodecanoyl-[acp] => (3R)-3-Hydroxydecanoyl-[acyl-carrier protein]. (3R)-3-Hydroxydecanoyl-[acyl-carrier protein] + NADP+ <=> 3-Oxodecanoyl-[acp] + NADPH (R04534, EC 2.3.1.85, 1.1.1.-). Catalysed by fatty acid synthase, animal type: FASN; carbonyl reductase 4 / 3-oxoacyl-[acyl-carrier protein] reductase beta subunit: CBR4.
(15) (3R)-3-Hydroxydecanoyl-[acyl-carrier protein] => trans-Dec-2-enoyl-[acp]. (3R)-3-Hydroxydecanoyl-[acyl-carrier protein] <=> trans-Dec-2-enoyl-[acp] + H2O (R04535, EC 2.3.1.85, 4.2.1.-). Catalysed by fatty acid synthase, animal type: FASN; 3-hydroxyacyl-thioester dehydratase, animal type: HTD2.
(16) trans-Dec-2-enoyl-[acp] => Decanoyl-[acp]. Decanoyl-[acp] + NADP+ <=> trans-Dec-2-enoyl-[acp] + NADPH + H+ (R04962, EC 2.3.1.85, 1.3.1.-). Catalysed by fatty acid synthase, animal type: FASN; mitochondrial enoyl-[acyl-carrier protein] reductase / trans-2-enoyl-CoA reductase: MECR.
(17) Decanoyl-[acp] + Malonyl-[acyl-carrier protein] => 3-Oxododecanoyl-[acp]. Decanoyl-[acp] + Malonyl-[acyl-carrier protein] <=> 3-Oxododecanoyl-[acp] + CO2 + Acyl-carrier protein (R04963, EC 2.3.1.179, 2.3.1.85). Catalysed by fatty acid synthase, animal type: FASN; 3-oxoacyl-[acyl-carrier-protein] synthase II: OXSM.
(18) 3-Oxododecanoyl-[acp] => (3R)-3-Hydroxydodecanoyl-[acyl-carrier protein]. (3R)-3-Hydroxydodecanoyl-[acyl-carrier protein] + NADP+ <=> 3-Oxododecanoyl-[acp] + NADPH + H+ (R04964, EC 2.3.1.85, 1.1.1.-). Catalysed by fatty acid synthase, animal type: FASN; carbonyl reductase 4 / 3-oxoacyl-[acyl-carrier protein] reductase beta subunit: CBR4.
(19) (3R)-3-Hydroxydodecanoyl-[acyl-carrier protein] => trans-Dodec-2-enoyl-[acp]. (3R)-3-Hydroxydodecanoyl-[acyl-carrier protein] <=> trans-Dodec-2-enoyl-[acp] + H2O (R04965, EC 2.3.1.85, 4.2.1.-). Catalysed by fatty acid synthase, animal type: FASN; 3-hydroxyacyl-thioester dehydratase, animal type: HTD2.
(20) trans-Dodec-2-enoyl-[acp] => Dodecanoyl-[acyl-carrier protein]. Dodecanoyl-[acyl-carrier protein] + NADP+ <=> trans-Dodec-2-enoyl-[acp] + NADPH + H+ (R04725, EC 2.3.1.85, 1.3.1.-). Catalysed by fatty acid synthase, animal type: FASN; mitochondrial enoyl-[acyl-carrier protein] reductase / trans-2-enoyl-CoA reductase: MECR.
(21) Dodecanoyl-[acyl-carrier protein] + Malonyl-[acyl-carrier protein] => 3-Oxotetradecanoyl-[acp]. Dodecanoyl-[acyl-carrier protein] + Malonyl-[acyl-carrier protein] <=> 3-Oxotetradecanoyl-[acp] + CO2 + Acyl-carrier protein (R04726, EC 2.3.1.179, 2.3.1.85). Catalysed by fatty acid synthase, animal type: FASN; 3-oxoacyl-[acyl-carrier-protein] synthase II: OXSM.
(22) 3-Oxotetradecanoyl-[acp] => (3R)-3-Hydroxytetradecanoyl-[acyl-carrier protein]. (3R)-3-Hydroxytetradecanoyl-[acyl-carrier protein] + NADP+ <=> 3-Oxotetradecanoyl-[acp] + NADPH + H+ (R04566, EC 2.3.1.85, 1.1.1.-). Catalysed by fatty acid synthase, animal type: FASN; carbonyl reductase 4 / 3-oxoacyl-[acyl-carrier protein] reductase beta subunit: CBR4.
(23) (3R)-3-Hydroxytetradecanoyl-[acyl-carrier protein] => trans-Tetradec-2-enoyl-[acp]. (3R)-3-Hydroxytetradecanoyl-[acyl-carrier protein] <=> trans-Tetradec-2-enoyl-[acp] + H2O (R04568, EC 2.3.1.85, 4.2.1.-). Catalysed by fatty acid synthase, animal type: FASN; 3-hydroxyacyl-thioester dehydratase, animal type: HTD2.
(24) trans-Tetradec-2-enoyl-[acp] => Tetradecanoyl-[acp]. Tetradecanoyl-[acp] + NADP+ <=> trans-Tetradec-2-enoyl-[acp] + NADPH + H+ (R04967, EC 2.3.1.85, 1.3.1.-). Catalysed by fatty acid synthase, animal type: FASN; mitochondrial enoyl-[acyl-carrier protein] reductase / trans-2-enoyl-CoA reductase: MECR.
(25) Tetradecanoyl-[acp] + Malonyl-[acyl-carrier protein] => 3-Oxohexadecanoyl-[acp]. Tetradecanoyl-[acp] + Malonyl-[acyl-carrier protein] <=> 3-Oxohexadecanoyl-[acp] + CO2 + Acyl-carrier protein (R04968, EC 2.3.1.179, 2.3.1.85). Catalysed by fatty acid synthase, animal type: FASN; 3-oxoacyl-[acyl-carrier-protein] synthase II: OXSM.
(26) 3-Oxohexadecanoyl-[acp] => (3R)-3-Hydroxypalmitoyl-[acyl-carrier protein]. (3R)-3-Hydroxypalmitoyl-[acyl-carrier protein] + NADP+ <=> 3-Oxohexadecanoyl-[acp] + NADPH + H+ (R04543, EC 2.3.1.85, 1.1.1.-). Catalysed by fatty acid synthase, animal type: FASN; carbonyl reductase 4 / 3-oxoacyl-[acyl-carrier protein] reductase beta subunit: CBR4.
(27) (3R)-3-Hydroxypalmitoyl-[acyl-carrier protein] => trans-Hexadec-2-enoyl-[acp]. (3R)-3-Hydroxypalmitoyl-[acyl-carrier protein] <=> trans-Hexadec-2-enoyl-[acp] + H2O (R04544, EC 2.3.1.85, 4.2.1.-). Catalysed by fatty acid synthase, animal type: FASN; 3-hydroxyacyl-thioester dehydratase, animal type: HTD2.
(28) trans-Hexadec-2-enoyl-[acp] => Hexadecanoyl-[acp]. Hexadecanoyl-[acp] + NADP+ <=> trans-Hexadec-2-enoyl-[acp] + NADPH + H+ (R04970, EC 2.3.1.85, 1.3.1.-). Catalysed by fatty acid synthase, animal type: FASN; mitochondrial enoyl-[acyl-carrier protein] reductase / trans-2-enoyl-CoA reductase: MECR.

Reaction sequence 2:
(1) Palmitoyl-CoA => trans-Hexadec-2-enoyl-CoA. Palmitoyl-CoA + FAD <=> trans-Hexadec-2-enoyl-CoA + FADH2 (R01279, EC 1.3.3.6, 1.3.8.7, 1.3.8.8, 1.3.8.9). Catalysed by acyl-CoA oxidase: ACOX3 (100019995), ACOX1 (100022432); acyl-CoA dehydrogenase: ACADM (100616899); long-chain-acyl-CoA dehydrogenase: ACADL (100015264); very long chain acyl-CoA dehydrogenase: ACADVL (100016619), 100032148.
(2) trans-Hexadec-2-enoyl-CoA <=> (S)-3-Hydroxyhexadecanoyl-CoA. (S)-3-Hydroxyhexadecanoyl-CoA <=> trans-Hexadec-2-enoyl-CoA + H2O (R04738, EC 4.2.1.17). Catalysed by enoyl-CoA hydratase: ECHS1 (100028122); enoyl-CoA hydratase / 3-hydroxyacyl-CoA dehydrogenase / 3,2-trans-enoyl-CoA isomerase: EHHADH (100026751); enoyl-CoA hydratase / long-chain 3-hydroxyacyl-CoA dehydrogenase: HADHA (100030776).
(3) (S)-3-Hydroxyhexadecanoyl-CoA <=> 3-Oxopalmitoyl-CoA. (S)-3-Hydroxyhexadecanoyl-CoA + NAD+ <=> 3-Oxopalmitoyl-CoA + NADH + H+ (R04737, EC 1.1.1.211, 1.1.1.35). Catalysed by 3-hydroxyacyl-CoA dehydrogenase: HADH (100010946); enoyl-CoA hydratase / 3-hydroxyacyl-CoA dehydrogenase / 3,2-trans-enoyl-CoA isomerase: EHHADH; enoyl-CoA hydratase / long-chain 3-hydroxyacyl-CoA dehydrogenase: HADHA.
(4) 3-Oxopalmitoyl-CoA <=> Tetradecanoyl-CoA + Acetyl-CoA. Tetradecanoyl-CoA + Acetyl-CoA <=> CoA + 3-Oxopalmitoyl-CoA (R03991, EC 2.3.1.16). Catalysed by acetyl-CoA acyltransferase 2: ACAA2 (100020101); acetyl-CoA acyltransferase: HADHB (100618372); acetyl-CoA acyltransferase 1: ACAA1 (100021694).
(5) Tetradecanoyl-CoA => trans-Tetradec-2-enoyl-CoA. Tetradecanoyl-CoA + FAD <=> trans-Tetradec-2-enoyl-CoA + FADH2 (R03990, EC 1.3.3.6, 1.3.8.7, 1.3.8.8, 1.3.8.9). Catalysed by acyl-CoA oxidase: ACOX3, ACOX1; acyl-CoA dehydrogenase: ACADM; long-chain-acyl-CoA dehydrogenase: ACADL; very long chain acyl-CoA dehydrogenase: ACADVL, 100032148.
(6) trans-Tetradec-2-enoyl-CoA <=> (S)-3-Hydroxytetradecanoyl-CoA. (S)-3-Hydroxytetradecanoyl-CoA <=> trans-Tetradec-2-enoyl-CoA + H2O (R04740, EC 4.2.1.17). Catalysed by enoyl-CoA hydratase: ECHS1; enoyl-CoA hydratase / 3-hydroxyacyl-CoA dehydrogenase / 3,2-trans-enoyl-CoA isomerase: EHHADH; enoyl-CoA hydratase / long-chain 3-hydroxyacyl-CoA dehydrogenase: HADHA.
(7) (S)-3-Hydroxytetradecanoyl-CoA <=> 3-Oxotetradecanoyl-CoA. (S)-3-Hydroxytetradecanoyl-CoA + NAD+ <=> 3-Oxotetradecanoyl-CoA + NADH (R04739, EC 1.1.1.211, 1.1.1.35). Catalysed by 3-hydroxyacyl-CoA dehydrogenase: HADH; enoyl-CoA hydratase / 3-hydroxyacyl-CoA dehydrogenase / 3,2-trans-enoyl-CoA isomerase: EHHADH; enoyl-CoA hydratase / long-chain 3-hydroxyacyl-CoA dehydrogenase: HADHA.
(8) 3-Oxotetradecanoyl-CoA <=> Lauroyl-CoA + Acetyl-CoA. Lauroyl-CoA + Acetyl-CoA <=> CoA + 3-Oxotetradecanoyl-CoA (R03858, EC 2.3.1.16). Catalysed by acetyl-CoA acyltransferase 2: ACAA2; acetyl-CoA acyltransferase: HADHB; acetyl-CoA acyltransferase 1: ACAA1.
(9) Lauroyl-CoA => 2-trans-Dodecenoyl-CoA. Lauroyl-CoA + FAD <=> 2-trans-Dodecenoyl-CoA + FADH2 (R03857, EC 1.3.3.6, 1.3.8.7, 1.3.8.8). Catalysed by acyl-CoA oxidase: ACOX3, ACOX1; acyl-CoA dehydrogenase: ACADM; long-chain-acyl-CoA dehydrogenase: ACADL.
(10) 2-trans-Dodecenoyl-CoA <=> (S)-3-Hydroxydodecanoyl-CoA. (S)-3-Hydroxydodecanoyl-CoA <=> 2-trans-Dodecenoyl-CoA + H2O (R04170, EC 4.2.1.17). Catalysed by enoyl-CoA hydratase: ECHS1; enoyl-CoA hydratase / 3-hydroxyacyl-CoA dehydrogenase / 3,2-trans-enoyl-CoA isomerase: EHHADH; enoyl-CoA hydratase / long-chain 3-hydroxyacyl-CoA dehydrogenase: HADHA.
(11) (S)-3-Hydroxydodecanoyl-CoA <=> 3-Oxododecanoyl-CoA. (S)-3-Hydroxydodecanoyl-CoA + NAD+ <=> 3-Oxododecanoyl-CoA + NADH + H+ (R04741, EC 1.1.1.211, 1.1.1.35). Catalysed by 3-hydroxyacyl-CoA dehydrogenase: HADH; enoyl-CoA hydratase / 3-hydroxyacyl-CoA dehydrogenase / 3,2-trans-enoyl-CoA isomerase: EHHADH; enoyl-CoA hydratase / long-chain 3-hydroxyacyl-CoA dehydrogenase: HADHA.
(12) 3-Oxododecanoyl-CoA <=> Decanoyl-CoA + Acetyl-CoA. Decanoyl-CoA + Acetyl-CoA <=> CoA + 3-Oxododecanoyl-CoA (R04742, EC 2.3.1.16). Catalysed by acetyl-CoA acyltransferase 2: ACAA2; acetyl-CoA acyltransferase: HADHB; acetyl-CoA acyltransferase 1: ACAA1.
(13) Decanoyl-CoA => trans-Dec-2-enoyl-CoA. Decanoyl-CoA + FAD <=> trans-Dec-2-enoyl-CoA + FADH2 (R04754, EC 1.3.3.6, 1.3.8.7, 1.3.8.8). Catalysed by acyl-CoA oxidase: ACOX3, ACOX1; acyl-CoA dehydrogenase: ACADM; long-chain-acyl-CoA dehydrogenase: ACADL.
(14) trans-Dec-2-enoyl-CoA <=> (S)-Hydroxydecanoyl-CoA. (S)-Hydroxydecanoyl-CoA <=> trans-Dec-2-enoyl-CoA + H2O (R04744, EC 4.2.1.17). Catalysed by enoyl-CoA hydratase: ECHS1; enoyl-CoA hydratase / 3-hydroxyacyl-CoA dehydrogenase / 3,2-trans-enoyl-CoA isomerase: EHHADH; enoyl-CoA hydratase / long-chain 3-hydroxyacyl-CoA dehydrogenase: HADHA.
(15) (S)-Hydroxydecanoyl-CoA <=> 3-Oxodecanoyl-CoA. (S)-Hydroxydecanoyl-CoA + NAD+ <=> 3-Oxodecanoyl-CoA + NADH + H+ (R04743, EC 1.1.1.211, 1.1.1.35). Catalysed by 3-hydroxyacyl-CoA dehydrogenase: HADH; enoyl-CoA hydratase / 3-hydroxyacyl-CoA dehydrogenase / 3,2-trans-enoyl-CoA isomerase: EHHADH; enoyl-CoA hydratase / long-chain 3-hydroxyacyl-CoA dehydrogenase: HADHA.
(16) 3-Oxodecanoyl-CoA <=> Octanoyl-CoA + Acetyl-CoA. Octanoyl-CoA + Acetyl-CoA <=> CoA + 3-Oxodecanoyl-CoA (R03778, EC 2.3.1.16). Catalysed by acetyl-CoA acyltransferase 2: ACAA2; acetyl-CoA acyltransferase: HADHB; acetyl-CoA acyltransferase 1: ACAA1.
(17) Octanoyl-CoA => trans-Oct-2-enoyl-CoA. Octanoyl-CoA + FAD <=> trans-Oct-2-enoyl-CoA + FADH2 (R03777, EC 1.3.3.6, 1.3.8.7, 1.3.8.8). Catalysed by acyl-CoA oxidase: ACOX3, ACOX1; acyl-CoA dehydrogenase: ACADM; long-chain-acyl-CoA dehydrogenase: ACADL.
(18) trans-Oct-2-enoyl-CoA <=> (S)-3-Hydroxyoctanoyl-CoA. (S)-3-Hydroxyoctanoyl-CoA <=> trans-Oct-2-enoyl-CoA + H2O (R04746, EC 4.2.1.17). Catalysed by enoyl-CoA hydratase: ECHS1; enoyl-CoA hydratase / 3-hydroxyacyl-CoA dehydrogenase / 3,2-trans-enoyl-CoA isomerase: EHHADH; enoyl-CoA hydratase / long-chain 3-hydroxyacyl-CoA dehydrogenase: HADHA.
(19) (S)-3-Hydroxyoctanoyl-CoA <=> 3-Oxooctanoyl-CoA. (S)-3-Hydroxyoctanoyl-CoA + NAD+ <=> 3-Oxooctanoyl-CoA + NADH + H+ (R04745, EC 1.1.1.211, 1.1.1.35). Catalysed by 3-hydroxyacyl-CoA dehydrogenase: HADH; enoyl-CoA hydratase / 3-hydroxyacyl-CoA dehydrogenase / 3,2-trans-enoyl-CoA isomerase: EHHADH; enoyl-CoA hydratase / long-chain 3-hydroxyacyl-CoA dehydrogenase: HADHA.
(20) 3-Oxooctanoyl-CoA <=> Hexanoyl-CoA + Acetyl-CoA. Hexanoyl-CoA + Acetyl-CoA <=> CoA + 3-Oxooctanoyl-CoA (R04747, EC 2.3.1.16). Catalysed by acetyl-CoA acyltransferase 2: ACAA2; acetyl-CoA acyltransferase: HADHB; acetyl-CoA acyltransferase 1: ACAA1.
(21) Hexanoyl-CoA => trans-Hex-2-enoyl-CoA. Hexanoyl-CoA + FAD <=> trans-Hex-2-enoyl-CoA + FADH2 (R04751, EC 1.3.3.6, 1.3.8.1, 1.3.8.5, 1.3.8.7, 1.3.8.8). Catalysed by acyl-CoA oxidase: ACOX3, ACOX1; butyryl-CoA dehydrogenase: ACADS (100025804); acyl-CoA dehydrogenase: ACADM; long-chain-acyl-CoA dehydrogenase: ACADL; short-chain 2-methylacyl-CoA dehydrogenase: ACADSB (100025277).
(22) trans-Hex-2-enoyl-CoA <=> (S)-Hydroxyhexanoyl-CoA. (S)-Hydroxyhexanoyl-CoA <=> trans-Hex-2-enoyl-CoA + H2O (R04749, EC 4.2.1.17). Catalysed by enoyl-CoA hydratase: ECHS1; enoyl-CoA hydratase / 3-hydroxyacyl-CoA dehydrogenase / 3,2-trans-enoyl-CoA isomerase: EHHADH; enoyl-CoA hydratase / long-chain 3-hydroxyacyl-CoA dehydrogenase: HADHA.
(23) (S)-Hydroxyhexanoyl-CoA <=> 3-Oxohexanoyl-CoA. (S)-Hydroxyhexanoyl-CoA + NAD+ <=> 3-Oxohexanoyl-CoA + NADH + H+ (R04748, EC 1.1.1.211, 1.1.1.35). Catalysed by 3-hydroxyacyl-CoA dehydrogenase: HADH; enoyl-CoA hydratase / 3-hydroxyacyl-CoA dehydrogenase / 3,2-trans-enoyl-CoA isomerase: EHHADH; enoyl-CoA hydratase / long-chain 3-hydroxyacyl-CoA dehydrogenase: HADHA.

The pathway described above: Fatty acid metabolism - Monodelphis domestica (gray short-tailed opossum)
KEGG pathway mdo01212
Class: Pathway map
